1-Acyl-sn-glycero-3-phosphoethanolamine (N-C12:0) metabolism (SMP0678852)

Organism: Bacteroides cellulosilyticus
Category: Metabolite Pathway / Metabolic
Propagated by homology from SMP0652505

Description:
The metabolism of 1-Acyl-sn-glycero-3-phosphoethanolamine compounds represents a tightly coordinated sequence of biosynthetic and degradative processes that connect lipid metabolism with central carbon pathways such as glycolysis. The pathway typically begins with the formation of glycerol 3-phosphate, generated through the NADPH-dependent reduction of dihydroxyacetone phosphate (DHAP) by glycerol-3-phosphate dehydrogenase, linking the lipid pathway to glycolytic intermediates. This glycerol 3-phosphate then serves as a foundational scaffold for phospholipid biosynthesis. In the first acylation step, glycerol-3-phosphate acyltransferase transfers an acyl group from a corresponding acyl-CoA (such as lauroyl-, myristoyl-, or palmitoyl-CoA) to the sn-1 position, producing a lysophosphatidic acid (LysoPA) species. A second acyl chain, typically unsaturated, is added at the sn-2 position by 1-acylglycerol-3-phosphate O-acyltransferase, forming a fully acylated phosphatidic acid (PA). This PA is then activated by CDP-diglyceride synthetase using cytidine triphosphate (CTP) to yield CDP-diacylglycerol (CDP-DG), a key intermediate in the biosynthesis of phospholipids. Through the action of phosphatidylserine synthase, L-serine is incorporated to form phosphatidylserine (PS), which is subsequently decarboxylated by phosphatidylserine decarboxylase to produce phosphatidylethanolamine (PE). This PE can then undergo N-acylation of its ethanolamine headgroup, catalyzed by phospholipase A1, which transfers an additional acyl group (often saturated) from an acyl-CoA to form 1-Acyl-sn-glycero-3-phosphoethanolamine (N-acyl-PE). At this point, the N-acyl-PE molecule may function as a membrane-associated signaling or structural lipid. However, it can also be routed back into central metabolism. Glycerophosphoryl diester phosphodiesterase hydrolyzes the compound to yield 1-acyl-sn-glycerol 3-phosphate, ethanolamine, and a proton. The liberated ethanolamine is further catabolized by ethanolamine ammonia-lyase, which converts it into acetaldehyde and ammonia. Acetaldehyde is then oxidized by acetaldehyde dehydrogenase in the presence of NAD⁺ and Coenzyme A to form acetyl-CoA, a core metabolic intermediate that feeds directly into the TCA cycle or glycolysis via the acetyl-CoA.